# Cardiolipin Biosynthesis CL(i-12:0/i-14:0/18:0/18:0) (SMP0500925)

Organism: Mus musculus
Category: Metabolite Pathway / Metabolic

## Description
Cardiolipin (CL) is an important component of the inner mitochondrial membrane where it constitutes about 20% of the total lipid composition. It is essential for the optimal function of numerous enzymes that are involved in mitochondrial energy metabolism (Wikipedia). Cardiolipin biosynthesis occurs mainly in the mitochondria, but there also exists an alternative synthesis route for CDP-diacylglycerol that takes place in the endoplasmic reticulum. This second route may supplement this pathway. All membrane-localized enzymes are coloured dark green in the image. First, dihydroxyacetone phosphate (or glycerone phosphate) from glycolysis is used by the cytosolic enzyme glycerol-3-phosphate dehydrogenase [NAD(+)] to synthesize sn-glycerol 3-phosphate. Second, the mitochondrial outer membrane enzyme glycerol-3-phosphate acyltransferase esterifies an acyl-group to the sn-1 position of sn-glycerol 3-phosphate to form 1-acyl-sn-glycerol 3-phosphate (lysophosphatidic acid or LPA). Third, the enzyme 1-acyl-sn-glycerol-3-phosphate acyltransferase converts LPA into phosphatidic acid (PA or 1,2-diacyl-sn-glycerol 3-phosphate) by esterifying an acyl-group to the sn-2 position of the glycerol backbone. PA is then transferred to the inner mitochondrial membrane to continue cardiolipin synthesis. Fourth, magnesium-dependent phosphatidate cytidylyltransferase catalyzes the conversion of PA into CDP-diacylglycerol. Fifth, CDP-diacylglycerol--glycerol-3-phosphate 3-phosphatidyltransferase synthesizes phosphatidylglycerophosphate (PGP). Sixth, phosphatidylglycerophosphatase and protein-tyrosine phosphatase dephosphorylates PGP to form phosphatidylglycerol (PG). Last, cardiolipin synthase catalyzes the synthesis of cardiolipin by transferring a phosphatidyl group from a second CDP-diacylglycerol to PG. It requires a divalent metal cation cofactor.

## Reactions among these elements
1. Dihydroxyacetone phosphate + NADH => Glycerol 3-phosphate + NAD; enzyme: Glycerol-3-phosphate dehydrogenase [NAD(+)], cytoplasmic (Gpd1)
2. Isododecanoyl-CoA + Glycerol 3-phosphate => Coenzyme A + LysoPA(i-12:0/0:0); enzyme: Glycerol-3-phosphate acyltransferase
3. LysoPA(i-12:0/0:0) + Isotetradecanoyl-CoA => PA(i-12:0/i-14:0) + Coenzyme A; enzyme: 1-Acyl-sn-glycerol-3-phosphate acyltransferase epsilon
4. Cytidine triphosphate + PA(i-12:0/i-14:0) => Pyrophosphate + CDP-DG(i-12:0/i-14:0); enzyme: Phosphatidate cytidylyltransferase 2
5. CDP-DG(i-12:0/i-14:0) + Glycerol 3-phosphate => PGP(i-12:0/i-14:0) + Cytidine monophosphate; enzyme: CDP-diacylglycerol--glycerol-3-phosphate 3-phosphatidyltransferase, mitochondrial

## Proteins
Glycerol-3-phosphate dehydrogenase [NAD(+)], cytoplasmic (Gpd1, P13707); Glycerol-3-phosphate dehydrogenase [NAD(+)], cytoplasmic (Gpd1, Q5DTS5); 1-Acyl-sn-glycerol-3-phosphate acyltransferase epsilon (Agpat5, Q9D1E8); 1-acyl-sn-glycerol-3-phosphate acyltransferase epsilon (Agpat5, Q8CGN6); Phosphatidate cytidylyltransferase 2 (Cds2, Q99L43); Phosphatidate cytidylyltransferase 2 (Cds2, Q6NSU1); CDP-diacylglycerol--glycerol-3-phosphate 3-phosphatidyltransferase, mitochondrial (Pgs1, Q8BHF7); CDP-diacylglycerol--glycerol-3-phosphate 3-phosphatidyltransferase, mitochondrial (Pgs1, Q8R4R7); Phosphatidylglycerophosphatase and protein-tyrosine phosphatase 1 (Ptpmt1, Q66GT5); Phosphatidylglycerophosphatase and protein-tyrosine phosphatase 1 (Ptpmt1, Q9D622); Glycerol-3-phosphate acyltransferase; Cardiolipin synthase

## Genes in the diagram
Gpam, Crls1

## Metabolites
CDP-DG(18:0/18:0); CDP-DG(i-12:0/i-14:0); Coenzyme A; Cytidine monophosphate; Cytidine triphosphate; Dihydroxyacetone phosphate; Glycerol 3-phosphate; Hydrogen Ion; Isododecanoyl-CoA; Isotetradecanoyl-CoA; LysoPA(i-12:0/0:0); NAD; NADH; PA(i-12:0/i-14:0); PG(16:0/16:0); PGP(i-12:0/i-14:0); Phosphate; Pyrophosphate; Water

## References
PMID 3027100, PMID 3755721, PMID 3015943, PMID 1721057, PMID 16682971, PMID 16141072